One subsystem of Lactobacillus salivarius strain CCuG47825 (Tjmoutinho/Lactobacillus), a genome-scale metabolic model of Ligilactobacillus salivarius: 7 reactions and 1 gene.
The model file names no subsystems; reactions are grouped by the subsystem or pathway that their identifiers have in BiGG, VMH, KEGG or MetaCyc, so a group may be only a fragment of its pathway.

1. (S)-3-Hydroxyhexadecanoyl-CoA:NAD+ oxidoreductase, EC 1.1.1.211, 1.1.1.35
   NAD + (S)-3-Hydroxyhexadecanoyl-CoA <-> NADH + H+ + 3-Oxopalmitoyl-CoA  (cytosol)
   Genes: 1624__SBML_DOT>SBML_DOT__peg_._1233 or 1624__SBML_DOT>SBML_DOT__peg_._1233

2. (S)-3-Hydroxytetradecanoyl-CoA:NAD+ oxidoreductase, EC 1.1.1.211, 1.1.1.35
   NAD + (S)-3-Hydroxytetradecanoyl-CoA <-> NADH + H+ + 3-Oxotetradecanoyl-CoA  (cytosol)
   Genes: 1624__SBML_DOT>SBML_DOT__peg_._1233 or 1624__SBML_DOT>SBML_DOT__peg_._1233

3. (S)-Hydroxydecanoyl-CoA:NAD+ oxidoreductase, EC 1.1.1.211, 1.1.1.35
   NAD + (S)-Hydroxydecanoyl-CoA <-> NADH + H+ + 3-Oxodecanoyl-CoA  (cytosol)
   Genes: 1624__SBML_DOT>SBML_DOT__peg_._1233 or 1624__SBML_DOT>SBML_DOT__peg_._1233

4. (3S)-3-Hydroxyacyl-CoA:NAD+ oxidoreductase, EC 1.1.1.-, 1.1.1.211, 1.1.1.35
   NAD + (S)-3-Hydroxyacyl-CoA <-> NADH + H+ + 3-Oxoacyl-CoA  (cytosol)
   Genes: 1624__SBML_DOT>SBML_DOT__peg_._1233

5. (S)-Hydroxyhexanoyl-CoA:NAD+ oxidoreductase, EC 1.1.1.211, 1.1.1.35
   NAD + (S)-Hydroxyhexanoyl-CoA <-> NADH + H+ + 3-Oxohexanoyl-CoA  (cytosol)
   Genes: 1624__SBML_DOT>SBML_DOT__peg_._1233 or 1624__SBML_DOT>SBML_DOT__peg_._1233

6. (S)-3-Hydroxydodecanoyl-CoA:NAD+ oxidoreductase, EC 1.1.1.211, 1.1.1.35
   NAD + (S)-3-Hydroxydodecanoyl-CoA <-> NADH + H+ + 3-Oxododecanoyl-CoA  (cytosol)
   Genes: 1624__SBML_DOT>SBML_DOT__peg_._1233 or 1624__SBML_DOT>SBML_DOT__peg_._1233

7. (S)-Hydroxyoctanoyl-CoA:NAD+ oxidoreductase, EC 1.1.1.211, 1.1.1.35
   NAD + (S)-Hydroxyoctanoyl-CoA <-> NADH + H+ + 3-Oxooctanoyl-CoA  (cytosol)
   Genes: 1624__SBML_DOT>SBML_DOT__peg_._1233 or 1624__SBML_DOT>SBML_DOT__peg_._1233

Subsystem: Fatty acid elongation